Transport in an organism or community that the file does not name (part 2 of 2)
Subsystem of EColiCore2-compressed  (klamt-lab/CommModelPy), a genome-scale metabolic model of an organism or community that the file does not name. It holds 236 reactions.
The model file names no subsystems; reactions are grouped by the subsystem or pathway that their identifiers have in BiGG, VMH, KEGG or MetaCyc, so a group may be only a fragment of its pathway.

127. GAPD (GAPD_ecoli2)
   Glyceraldehyde3-phosphate [internal_Species] + Nicotinamideadeninedinucleotide [external_Species] + Phosphate [external_Species] <-> 3-Phospho-D-glyceroylphosphate [internal_Species] + H+ [internal_Species] + Nicotinamideadeninedinucleotide-reduced [internal_Species]

128. PGK (PGK_ecoli2)
   3-Phospho-D-glyceroylphosphate [internal_Species] + ADP [external_Species] <-> 3-Phospho-D-glycerate [internal_Species] + ATP [internal_Species]

129. Exchange for 3pg_c_ecoli2 from single species ecoli2 to exchange compartment (EXCHG_ecoli2_3pg_c_to_3pg)
   3-Phospho-D-glycerate [internal_Species] -> Exchange compartment metabolite 3pg [exchange] Closed in the default model.

130. Exchange for 13dpg_c_ecoli2 from single species ecoli2 to exchange compartment (EXCHG_ecoli2_13dpg_c_to_13dpg)
   3-Phospho-D-glyceroylphosphate [internal_Species] -> Exchange compartment metabolite 13dpg [exchange] Closed in the default model.

131. LDH D (LDH_D_ecoli2)
   H+ [internal_Species] + Nicotinamideadeninedinucleotide-reduced [internal_Species] + Pyruvate [internal_Species] <-> D-Lactate [internal_Species] + Nicotinamideadeninedinucleotide [external_Species]

132. LacEx (Transport_c_to_p_lac__D_ecoli2)
   H+ [internal_Species] + D-Lactate [internal_Species] -> lac__D_p_ecoli2 [periplasm] + H+ [internal_Species]

133. MDH (MDH_ecoli2)
   L-Malate [internal_Species] + Nicotinamideadeninedinucleotide [external_Species] <-> H+ [internal_Species] + Nicotinamideadeninedinucleotide-reduced [internal_Species] + Oxaloacetate [internal_Species]

134. NADH16pp (NADH16pp_ecoli2)
   4 H+ [internal_Species] + Nicotinamideadeninedinucleotide-reduced [internal_Species] + Ubiquinone-8 [external_Species] <-> 3 H+ [internal_Species] + Nicotinamideadeninedinucleotide [external_Species] + Ubiquinol-8 [internal_Species]

135. ME1 (ME1_ecoli2)
   L-Malate [internal_Species] + Nicotinamideadeninedinucleotide [external_Species] -> CO2 [internal_Species] + Nicotinamideadeninedinucleotide-reduced [internal_Species] + Pyruvate [internal_Species]

136. NADH17pp (NADH17pp_ecoli2)
   4 H+ [internal_Species] + Menaquinone8 [external_Species] + Nicotinamideadeninedinucleotide-reduced [internal_Species] -> 3 H+ [internal_Species] + Menaquinol8 [internal_Species] + Nicotinamideadeninedinucleotide [external_Species]

137. FRD2 (FRD2_ecoli2)
   Menaquinol8 [internal_Species] + Fumarate [internal_Species] -> Menaquinone8 [external_Species] + Succinate [internal_Species]

138. EX mqn8 c (Transport_c_to_p_mqn8_ecoli2)
   Menaquinone8 [external_Species] <-> mqn8_p_ecoli2 [periplasm]

139. SUCDi (SUCDi_ecoli2)
   Ubiquinone-8 [external_Species] + Succinate [internal_Species] -> Fumarate [internal_Species] + Ubiquinol-8 [internal_Species]

140. Exchange for fum_c_ecoli2 from single species ecoli2 to exchange compartment (EXCHG_ecoli2_fum_c_to_fum)
   Fumarate [internal_Species] -> Exchange compartment metabolite fum [exchange] Closed in the default model.

141. SUCOAS (SUCOAS_ecoli2)
   ADP [external_Species] + Phosphate [external_Species] + Succinyl-CoA [internal_Species] <-> ATP [internal_Species] + CoenzymeA [external_Species] + Succinate [internal_Species]

142. EX coa c (Transport_c_to_p_coa_ecoli2)
   CoenzymeA [external_Species] <-> coa_p_ecoli2 [periplasm]

143. PDH (PDH_ecoli2)
   CoenzymeA [external_Species] + Nicotinamideadeninedinucleotide [external_Species] + Pyruvate [internal_Species] -> Acetyl-CoA [internal_Species] + CO2 [internal_Species] + Nicotinamideadeninedinucleotide-reduced [internal_Species]

144. CS (CS_ecoli2)
   Acetyl-CoA [internal_Species] + H2O [internal_Species] + Oxaloacetate [internal_Species] -> Citrate [internal_Species] + CoenzymeA [external_Species] + H+ [internal_Species]

145. Exchange for cit_c_ecoli2 from single species ecoli2 to exchange compartment (EXCHG_ecoli2_cit_c_to_cit)
   Citrate [internal_Species] -> Exchange compartment metabolite cit [exchange] Closed in the default model.

146. PFL (PFL_ecoli2)
   CoenzymeA [external_Species] + Pyruvate [internal_Species] -> Acetyl-CoA [internal_Species] + Formate [internal_Species]

147. MALS (MALS_ecoli2)
   Acetyl-CoA [internal_Species] + Glyoxylate [internal_Species] + H2O [internal_Species] -> CoenzymeA [external_Species] + H+ [internal_Species] + L-Malate [internal_Species]

148. PTAr (PTAr_ecoli2)
   Acetyl-CoA [internal_Species] + Phosphate [external_Species] <-> Acetylphosphate [internal_Species] + CoenzymeA [external_Species]

149. ACKr (ACKr_ecoli2)
   Acetylphosphate [internal_Species] + ADP [external_Species] <-> Acetate [internal_Species] + ATP [internal_Species]

150. AcEx (Transport_c_to_p_ac_ecoli2)
   Acetate [internal_Species] + H+ [internal_Species] -> ac_p_ecoli2 [periplasm] + H+ [internal_Species]

151. AcUp (Transport_p_to_c_ac_ecoli2)
   H+ [internal_Species] + ac_p_ecoli2 [periplasm] -> Acetate [internal_Species] + H+ [internal_Species]

152. Exchange for actp_c_ecoli2 from single species ecoli2 to exchange compartment (EXCHG_ecoli2_actp_c_to_actp)
   Acetylphosphate [internal_Species] -> Exchange compartment metabolite actp [exchange] Closed in the default model.

153. ME2 (ME2_ecoli2)
   L-Malate [internal_Species] + Nicotinamideadeninedinucleotidephosphate [external_Species] -> CO2 [internal_Species] + Nicotinamideadeninedinucleotidephosphate-reduced [internal_Species] + Pyruvate [internal_Species]

154. G3PD2 (G3PD2_ecoli2)
   Glycerol3-phosphate [internal_Species] + Nicotinamideadeninedinucleotidephosphate [external_Species] <-> Dihydroxyacetonephosphate [internal_Species] + H+ [internal_Species] + Nicotinamideadeninedinucleotidephosphate-reduced [internal_Species]

155. MGSA (MGSA_ecoli2)
   Dihydroxyacetonephosphate [internal_Species] -> Methylglyoxal [internal_Species] + Phosphate [external_Species]

156. Exchange for mthgxl_c_ecoli2 from single species ecoli2 to exchange compartment (EXCHG_ecoli2_mthgxl_c_to_mthgxl)
   Methylglyoxal [internal_Species] -> Exchange compartment metabolite mthgxl [exchange] Closed in the default model.

157. Exchange for dhap_c_ecoli2 from single species ecoli2 to exchange compartment (EXCHG_ecoli2_dhap_c_to_dhap)
   Dihydroxyacetonephosphate [internal_Species] -> Exchange compartment metabolite dhap [exchange] Closed in the default model.

158. G6PDH2r (G6PDH2r_ecoli2)
   D-Glucose6-phosphate [internal_Species] + Nicotinamideadeninedinucleotidephosphate [external_Species] <-> 6-phospho-D-glucono-1,5-lactone [internal_Species] + H+ [internal_Species] + Nicotinamideadeninedinucleotidephosphate-reduced [internal_Species]

159. Exchange for 6pgl_c_ecoli2 from single species ecoli2 to exchange compartment (EXCHG_ecoli2_6pgl_c_to_6pgl)
   6-phospho-D-glucono-1,5-lactone [internal_Species] -> Exchange compartment metabolite 6pgl [exchange] Closed in the default model.

160. ICDHyr (ICDHyr_ecoli2)
   Isocitrate [internal_Species] + Nicotinamideadeninedinucleotidephosphate [external_Species] <-> 2-Oxoglutarate [internal_Species] + CO2 [internal_Species] + Nicotinamideadeninedinucleotidephosphate-reduced [internal_Species]

161. Exchange for akg_c_ecoli2 from single species ecoli2 to exchange compartment (EXCHG_ecoli2_akg_c_to_akg)
   2-Oxoglutarate [internal_Species] -> Exchange compartment metabolite akg [exchange] Closed in the default model.

162. NADTRHD (NADTRHD_ecoli2)
   Nicotinamideadeninedinucleotide [external_Species] + Nicotinamideadeninedinucleotidephosphate-reduced [internal_Species] -> Nicotinamideadeninedinucleotide-reduced [internal_Species] + Nicotinamideadeninedinucleotidephosphate [external_Species]

163. THD2pp (THD2pp_ecoli2)
   2 H+ [internal_Species] + Nicotinamideadeninedinucleotide-reduced [internal_Species] + Nicotinamideadeninedinucleotidephosphate [external_Species] -> 2 H+ [internal_Species] + Nicotinamideadeninedinucleotide [external_Species] + Nicotinamideadeninedinucleotidephosphate-reduced [internal_Species]

164. Exchange for nadph_c_ecoli2 from single species ecoli2 to exchange compartment (EXCHG_ecoli2_nadph_c_to_nadph)
   Nicotinamideadeninedinucleotidephosphate-reduced [internal_Species] -> Exchange compartment metabolite nadph [exchange] Closed in the default model.

165. Exchange for nadh_c_ecoli2 from single species ecoli2 to exchange compartment (EXCHG_ecoli2_nadh_c_to_nadh)
   Nicotinamideadeninedinucleotide-reduced [internal_Species] -> Exchange compartment metabolite nadh [exchange] Closed in the default model.

166. EX nadp c (Transport_c_to_p_nadp_ecoli2)
   Nicotinamideadeninedinucleotidephosphate [external_Species] <-> nadp_p_ecoli2 [periplasm]

167. GND (GND_ecoli2)
   6-Phospho-D-gluconate [internal_Species] + Nicotinamideadeninedinucleotidephosphate [external_Species] -> CO2 [internal_Species] + Nicotinamideadeninedinucleotidephosphate-reduced [internal_Species] + D-Ribulose5-phosphate [internal_Species]

168. Exchange for ru5p__D_c_ecoli2 from single species ecoli2 to exchange compartment (EXCHG_ecoli2_ru5p__D_c_to_ru5p__D)
   D-Ribulose5-phosphate [internal_Species] -> Exchange compartment metabolite ru5p__D [exchange] Closed in the default model.

169. POX (POX_ecoli2)
   H2O [internal_Species] + Pyruvate [internal_Species] + Ubiquinone-8 [external_Species] -> Acetate [internal_Species] + CO2 [internal_Species] + Ubiquinol-8 [internal_Species]

170. PPS (PPS_ecoli2)
   ATP [internal_Species] + H2O [internal_Species] + Pyruvate [internal_Species] -> AMP [internal_Species] + 2 H+ [internal_Species] + Phosphoenolpyruvate [internal_Species] + Phosphate [external_Species]

171. PPC (PPC_ecoli2)
   CO2 [internal_Species] + H2O [internal_Species] + Phosphoenolpyruvate [internal_Species] -> H+ [internal_Species] + Oxaloacetate [internal_Species] + Phosphate [external_Species]

172. PPCK (PPCK_ecoli2)
   ATP [internal_Species] + Oxaloacetate [internal_Species] -> ADP [external_Species] + CO2 [internal_Species] + Phosphoenolpyruvate [internal_Species]

173. PYK (PYK_ecoli2)
   ADP [external_Species] + H+ [internal_Species] + Phosphoenolpyruvate [internal_Species] -> ATP [internal_Species] + Pyruvate [internal_Species]

174. Exchange for pyr_c_ecoli2 from single species ecoli2 to exchange compartment (EXCHG_ecoli2_pyr_c_to_pyr)
   Pyruvate [internal_Species] -> Exchange compartment metabolite pyr [exchange] Closed in the default model.

175. Exchange for pep_c_ecoli2 from single species ecoli2 to exchange compartment (EXCHG_ecoli2_pep_c_to_pep)
   Phosphoenolpyruvate [internal_Species] -> Exchange compartment metabolite pep [exchange] Closed in the default model.

176. Exchange for oaa_c_ecoli2 from single species ecoli2 to exchange compartment (EXCHG_ecoli2_oaa_c_to_oaa)
   Oxaloacetate [internal_Species] -> Exchange compartment metabolite oaa [exchange] Closed in the default model.

177. Exchange for mal__L_c_ecoli2 from single species ecoli2 to exchange compartment (EXCHG_ecoli2_mal__L_c_to_mal__L)
   L-Malate [internal_Species] -> Exchange compartment metabolite mal__L [exchange] Closed in the default model.

178. Exchange for accoa_c_ecoli2 from single species ecoli2 to exchange compartment (EXCHG_ecoli2_accoa_c_to_accoa)
   Acetyl-CoA [internal_Species] -> Exchange compartment metabolite accoa [exchange] Closed in the default model.

179. FormEx (Transport_c_to_p_for_ecoli2)
   Formate [internal_Species] -> for_p_ecoli2 [periplasm]

180. Exchange for mql8_c_ecoli2 from single species ecoli2 to exchange compartment (EXCHG_ecoli2_mql8_c_to_mql8)
   Menaquinol8 [internal_Species] -> Exchange compartment metabolite mql8 [exchange] Closed in the default model.

181. Exchange for succoa_c_ecoli2 from single species ecoli2 to exchange compartment (EXCHG_ecoli2_succoa_c_to_succoa)
   Succinyl-CoA [internal_Species] -> Exchange compartment metabolite succoa [exchange] Closed in the default model.

182. Exchange for acald_c_ecoli2 from single species ecoli2 to exchange compartment (EXCHG_ecoli2_acald_c_to_acald)
   Acetaldehyde [internal_Species] -> Exchange compartment metabolite acald [exchange] Closed in the default model.

183. GLYK (GLYK_ecoli2)
   ATP [internal_Species] + Glycerol [internal_Species] -> ADP [external_Species] + Glycerol3-phosphate [internal_Species] + H+ [internal_Species]

184. G3PD5 (G3PD5_ecoli2)
   Glycerol3-phosphate [internal_Species] + Ubiquinone-8 [external_Species] -> Dihydroxyacetonephosphate [internal_Species] + Ubiquinol-8 [internal_Species]

185. Exchange for glyc3p_c_ecoli2 from single species ecoli2 to exchange compartment (EXCHG_ecoli2_glyc3p_c_to_glyc3p)
   Glycerol3-phosphate [internal_Species] -> Exchange compartment metabolite glyc3p [exchange] Closed in the default model.

186. h2Ex (Transport_c_to_p_h2_ecoli2)
   H2 [internal_Species] -> h2_p_ecoli2 [periplasm]

187. h2oEx (Transport_c_to_p_h2o_ecoli2)
   H2O [internal_Species] <-> h2o_p_ecoli2 [periplasm]

188. HEX1 (HEX1_ecoli2)
   ATP [internal_Species] + D-Glucose [internal_Species] -> ADP [external_Species] + D-Glucose6-phosphate [internal_Species] + H+ [internal_Species]

189. Exchange for g6p_c_ecoli2 from single species ecoli2 to exchange compartment (EXCHG_ecoli2_g6p_c_to_g6p)
   D-Glucose6-phosphate [internal_Species] -> Exchange compartment metabolite g6p [exchange] Closed in the default model.

190. O2Up (Transport_p_to_c_o2_ecoli2)
   o2_p_ecoli2 [periplasm] <-> O2 [internal_Species]

191. Exchange for g3p_c_ecoli1 from single species ecoli1 to exchange compartment (EXCHG_ecoli1_g3p_c_to_g3p)
   Glyceraldehyde3-phosphate [internal_Species] -> Exchange compartment metabolite g3p [exchange] Closed in the default model.

192. Exchange for succ_p_ecoli1 from single species ecoli1 to exchange compartment (EXCHG_ecoli1_succ_p_to_succ)
   Succinate [internal_Species] <-> Exchange compartment metabolite succ [exchange]

193. Exchange for succ_p_ecoli2 from single species ecoli2 to exchange compartment (EXCHG_ecoli2_succ_p_to_succ)
   Succinate [internal_Species] <-> Exchange compartment metabolite succ [exchange]

194. Exchange for amp_c_ecoli1 from single species ecoli1 to exchange compartment (EXCHG_ecoli1_amp_c_to_amp)
   AMP [internal_Species] -> Exchange compartment metabolite amp [exchange] Closed in the default model.

195. Exchange for q8h2_c_ecoli1 from single species ecoli1 to exchange compartment (EXCHG_ecoli1_q8h2_c_to_q8h2)
   Ubiquinol-8 [internal_Species] -> Exchange compartment metabolite q8h2 [exchange] Closed in the default model.

196. Exchange for atp_c_ecoli1 from single species ecoli1 to exchange compartment (EXCHG_ecoli1_atp_c_to_atp)
   ATP [internal_Species] -> Exchange compartment metabolite atp [exchange] Closed in the default model.

197. Exchange for acon__C_c_ecoli1 from single species ecoli1 to exchange compartment (EXCHG_ecoli1_acon__C_c_to_acon__C)
   cis-Aconitate [internal_Species] -> Exchange compartment metabolite acon__C [exchange] Closed in the default model.

198. Exchange for glyc_p_ecoli1 from single species ecoli1 to exchange compartment (EXCHG_ecoli1_glyc_p_to_glyc)
   glyc_p_ecoli1 [periplasm] <-> Exchange compartment metabolite glyc [exchange]

199. Exchange for glyc_p_ecoli2 from single species ecoli2 to exchange compartment (EXCHG_ecoli2_glyc_p_to_glyc)
   glyc_p_ecoli2 [periplasm] <-> Exchange compartment metabolite glyc [exchange]

200. Exchange for e4p_c_ecoli1 from single species ecoli1 to exchange compartment (EXCHG_ecoli1_e4p_c_to_e4p)
   D-Erythrose4-phosphate [internal_Species] -> Exchange compartment metabolite e4p [exchange] Closed in the default model.

201. Exchange for 2pg_c_ecoli1 from single species ecoli1 to exchange compartment (EXCHG_ecoli1_2pg_c_to_2pg)
   D-Glycerate2-phosphate [internal_Species] -> Exchange compartment metabolite 2pg [exchange] Closed in the default model.

202. Exchange for glc__D_p_ecoli1 from single species ecoli1 to exchange compartment (EXCHG_ecoli1_glc__D_p_to_glc__D)
   D-Glucose [internal_Species] <-> Exchange compartment metabolite glc__D [exchange]

203. Exchange for glc__D_p_ecoli2 from single species ecoli2 to exchange compartment (EXCHG_ecoli2_glc__D_p_to_glc__D)
   D-Glucose [internal_Species] <-> Exchange compartment metabolite glc__D [exchange]

204. Exchange for h_p_ecoli1 from single species ecoli1 to exchange compartment (EXCHG_ecoli1_h_p_to_h)
   H+ [internal_Species] <-> Exchange compartment metabolite h [exchange]

205. Exchange for h_p_ecoli2 from single species ecoli2 to exchange compartment (EXCHG_ecoli2_h_p_to_h)
   H+ [internal_Species] <-> Exchange compartment metabolite h [exchange]

206. Exchange for 6pgc_c_ecoli1 from single species ecoli1 to exchange compartment (EXCHG_ecoli1_6pgc_c_to_6pgc)
   6-Phospho-D-gluconate [internal_Species] -> Exchange compartment metabolite 6pgc [exchange] Closed in the default model.

207. Exchange for xu5p__D_c_ecoli1 from single species ecoli1 to exchange compartment (EXCHG_ecoli1_xu5p__D_c_to_xu5p__D)
   D-Xylulose5-phosphate [internal_Species] -> Exchange compartment metabolite xu5p__D [exchange] Closed in the default model.

208. Exchange for 2ddg6p_c_ecoli1 from single species ecoli1 to exchange compartment (EXCHG_ecoli1_2ddg6p_c_to_2ddg6p)
   2-Dehydro-3-deoxy-D-gluconate6-phosphate [internal_Species] -> Exchange compartment metabolite 2ddg6p [exchange] Closed in the default model.

209. Exchange for o2_p_ecoli1 from single species ecoli1 to exchange compartment (EXCHG_ecoli1_o2_p_to_o2)
   o2_p_ecoli1 [periplasm] <-> Exchange compartment metabolite o2 [exchange]

210. Exchange for o2_p_ecoli2 from single species ecoli2 to exchange compartment (EXCHG_ecoli2_o2_p_to_o2)
   o2_p_ecoli2 [periplasm] <-> Exchange compartment metabolite o2 [exchange]

211. Exchange for icit_c_ecoli1 from single species ecoli1 to exchange compartment (EXCHG_ecoli1_icit_c_to_icit)
   Isocitrate [internal_Species] -> Exchange compartment metabolite icit [exchange] Closed in the default model.

212. Exchange for glx_c_ecoli1 from single species ecoli1 to exchange compartment (EXCHG_ecoli1_glx_c_to_glx)
   Glyoxylate [internal_Species] -> Exchange compartment metabolite glx [exchange] Closed in the default model.

213. Exchange for s7p_c_ecoli1 from single species ecoli1 to exchange compartment (EXCHG_ecoli1_s7p_c_to_s7p)
   Sedoheptulose7-phosphate [internal_Species] -> Exchange compartment metabolite s7p [exchange] Closed in the default model.

214. Exchange for r5p_c_ecoli1 from single species ecoli1 to exchange compartment (EXCHG_ecoli1_r5p_c_to_r5p)
   alpha-D-Ribose5-phosphate [internal_Species] -> Exchange compartment metabolite r5p [exchange] Closed in the default model.

215. Exchange for g3p_c_ecoli2 from single species ecoli2 to exchange compartment (EXCHG_ecoli2_g3p_c_to_g3p)
   Glyceraldehyde3-phosphate [internal_Species] -> Exchange compartment metabolite g3p [exchange] Closed in the default model.

216. Exchange for amp_c_ecoli2 from single species ecoli2 to exchange compartment (EXCHG_ecoli2_amp_c_to_amp)
   AMP [internal_Species] -> Exchange compartment metabolite amp [exchange] Closed in the default model.

217. Exchange for q8h2_c_ecoli2 from single species ecoli2 to exchange compartment (EXCHG_ecoli2_q8h2_c_to_q8h2)
   Ubiquinol-8 [internal_Species] -> Exchange compartment metabolite q8h2 [exchange] Closed in the default model.

218. Exchange for atp_c_ecoli2 from single species ecoli2 to exchange compartment (EXCHG_ecoli2_atp_c_to_atp)
   ATP [internal_Species] -> Exchange compartment metabolite atp [exchange] Closed in the default model.

219. Exchange for acon__C_c_ecoli2 from single species ecoli2 to exchange compartment (EXCHG_ecoli2_acon__C_c_to_acon__C)
   cis-Aconitate [internal_Species] -> Exchange compartment metabolite acon__C [exchange] Closed in the default model.

220. Exchange for e4p_c_ecoli2 from single species ecoli2 to exchange compartment (EXCHG_ecoli2_e4p_c_to_e4p)
   D-Erythrose4-phosphate [internal_Species] -> Exchange compartment metabolite e4p [exchange] Closed in the default model.

221. Exchange for 2pg_c_ecoli2 from single species ecoli2 to exchange compartment (EXCHG_ecoli2_2pg_c_to_2pg)
   D-Glycerate2-phosphate [internal_Species] -> Exchange compartment metabolite 2pg [exchange] Closed in the default model.

222. Exchange for 6pgc_c_ecoli2 from single species ecoli2 to exchange compartment (EXCHG_ecoli2_6pgc_c_to_6pgc)
   6-Phospho-D-gluconate [internal_Species] -> Exchange compartment metabolite 6pgc [exchange] Closed in the default model.

223. Exchange for xu5p__D_c_ecoli2 from single species ecoli2 to exchange compartment (EXCHG_ecoli2_xu5p__D_c_to_xu5p__D)
   D-Xylulose5-phosphate [internal_Species] -> Exchange compartment metabolite xu5p__D [exchange] Closed in the default model.

224. Exchange for 2ddg6p_c_ecoli2 from single species ecoli2 to exchange compartment (EXCHG_ecoli2_2ddg6p_c_to_2ddg6p)
   2-Dehydro-3-deoxy-D-gluconate6-phosphate [internal_Species] -> Exchange compartment metabolite 2ddg6p [exchange] Closed in the default model.

225. Exchange for icit_c_ecoli2 from single species ecoli2 to exchange compartment (EXCHG_ecoli2_icit_c_to_icit)
   Isocitrate [internal_Species] -> Exchange compartment metabolite icit [exchange] Closed in the default model.

226. Exchange for glx_c_ecoli2 from single species ecoli2 to exchange compartment (EXCHG_ecoli2_glx_c_to_glx)
   Glyoxylate [internal_Species] -> Exchange compartment metabolite glx [exchange] Closed in the default model.

227. Exchange for s7p_c_ecoli2 from single species ecoli2 to exchange compartment (EXCHG_ecoli2_s7p_c_to_s7p)
   Sedoheptulose7-phosphate [internal_Species] -> Exchange compartment metabolite s7p [exchange] Closed in the default model.

228. Exchange for r5p_c_ecoli2 from single species ecoli2 to exchange compartment (EXCHG_ecoli2_r5p_c_to_r5p)
   alpha-D-Ribose5-phosphate [internal_Species] -> Exchange compartment metabolite r5p [exchange] Closed in the default model.

229. FBP (FBP_ecoli1)
   D-Fructose1,6-bisphosphate [internal_Species] + H2O [internal_Species] -> D-Fructose6-phosphate [internal_Species] + Phosphate [external_Species]

230. PFK (PFK_ecoli1)
   ATP [internal_Species] + D-Fructose6-phosphate [internal_Species] -> ADP [external_Species] + D-Fructose1,6-bisphosphate [internal_Species] + H+ [internal_Species]

231. Exchange for fdp_c_ecoli1 from single species ecoli1 to exchange compartment (EXCHG_ecoli1_fdp_c_to_fdp)
   D-Fructose1,6-bisphosphate [internal_Species] -> Exchange compartment metabolite fdp [exchange] Closed in the default model.

232. Exchange for f6p_c_ecoli1 from single species ecoli1 to exchange compartment (EXCHG_ecoli1_f6p_c_to_f6p)
   D-Fructose6-phosphate [internal_Species] -> Exchange compartment metabolite f6p [exchange] Closed in the default model.

233. FBP (FBP_ecoli2)
   D-Fructose1,6-bisphosphate [internal_Species] + H2O [internal_Species] -> D-Fructose6-phosphate [internal_Species] + Phosphate [external_Species]

234. PFK (PFK_ecoli2)
   ATP [internal_Species] + D-Fructose6-phosphate [internal_Species] -> ADP [external_Species] + D-Fructose1,6-bisphosphate [internal_Species] + H+ [internal_Species]

235. Exchange for fdp_c_ecoli2 from single species ecoli2 to exchange compartment (EXCHG_ecoli2_fdp_c_to_fdp)
   D-Fructose1,6-bisphosphate [internal_Species] -> Exchange compartment metabolite fdp [exchange] Closed in the default model.

236. Exchange for f6p_c_ecoli2 from single species ecoli2 to exchange compartment (EXCHG_ecoli2_f6p_c_to_f6p)
   D-Fructose6-phosphate [internal_Species] -> Exchange compartment metabolite f6p [exchange] Closed in the default model.